Arginine and proline metabolism in Yersinia enterocolitica subsp palearctica PhRBD Ye1
Subsystem of AGORA2 Yersinia enterocolitica subsp palearctica PhRBD Ye1, a genome-scale metabolic model of Yersinia enterocolitica subsp palearctica PhRBD Ye1, version 2.01. It holds 44 reactions and 72 genes.

1. 1-Pyrroline-4-hydroxy-2-carboxylate aminohydrolase (decyclizing) (1P4H2CBXLAH), EC 3.5.4.22
   1-Pyrroline-4-hydroxy-2-carboxylate + H2O + H+ <=> 2,5-Dioxopentanoate + Ammonium  (cytosol)
   Genes: IOK_RS00300

2. 5-deoxyadenosine nuclosidase (5DOAN)
   5-Deoxyadenosine + H2O => 5-deoxyribose + Adenine  (cytosol)

3. N-acetylornithine carbamoyltransferase (ACOCT), EC 2.1.3.9
   N(2)-acetyl-L-ornithine + Carbamoyl phosphate => N-Acetyl-L-citrulline + phosphate  (cytosol)
   Genes: IOK_RS17305 or WP_005157073.1

4. acetylornithine transaminase (ACOTA), EC 2.6.1.11
   N(2)-acetyl-L-ornithine + 2-Oxoglutarate <=> 2-acetamido-5-oxopentanoate + L-glutamate  (cytosol)
   Genes: 1071969.3.2866_7.peg

5. glutamate 5-kinase (GLU5K), EC 2.7.2.11
   ATP + L-glutamate => ADP + L-Glutamate 5-phosphate  (cytosol)
   Genes: 1071969.3.1692.peg

6. Glutamate-5-semialdehyde dehydrogenase, reversible (G5SDr), EC 1.2.1.41
   L-Glutamate 5-phosphate + H+ + NADPH <=> L-Glutamate 5-semialdehyde + NADP+ + phosphate  (cytosol)
   Genes: 1071969.3.1693.peg

7. ornithine transacetylase (ORNTAC), EC 2.3.1.35
   N(2)-acetyl-L-ornithine + L-glutamate <=> N-acetyl-L-glutamate(2-) + Ornithine  (cytosol)
   Genes: 1071969.3.2867_17.peg

8. acetylglutamate kinase (ACGK), EC 2.7.2.8
   N-acetyl-L-glutamate(2-) + ATP => N-acetyl-L-gamma-glutamyl phosphate(3-) + ADP  (cytosol)
   Genes: (IOK_RS05995 or WP_032899950.1) or (IOK_RS05995 or WP_032899950.1)

9. L-Arginine:glycine amidinotransferase (ARGAMDTR)
   4-Aminobutanoate + L-arginine <=> 4-Guanidinobutanoate + Ornithine  (cytosol)
   Genes: WP_005157047.1 or IOK_RS00690 or IOK_RS17340

10. 4-Guanidinobutanoate amidinohydrolase (4GBTAH)
   4-Guanidinobutanoate + H2O <=> 4-Aminobutanoate + Urea  (cytosol)
   Genes: IOK_RS12490 or WP_005159728.1

11. urease (UREA), EC 3.5.1.5
   H2O + 2 H+ + Urea => CO2 + 2 Ammonium  (cytosol)
   Genes: (IOK_RS05060 and IOK_RS05055 and IOK_RS05050) or ((WP_005164257.1 or IOK_RS05065) and (WP_004390399.1 or IOK_RS05075) and (IOK_RS05080 or WP_005164252.1) and (WP_005164256.1 or IOK_RS05070)) or (IOK_RS17235 or WP_005157118.1)

12. ornithine cyclodeaminase (ORNCD), EC 4.3.1.12
   Ornithine => Ammonium + L-proline  (cytosol)
   Genes: 1071969.3.1876.peg

13. L-ProlineNADP+ 5-oxidoreductase (P5CRyr), EC 1.5.1.2
   NADP+ + L-proline <=> 1-Pyrroline-5-carboxylate + 2 H+ + NADPH  (cytosol)
   Genes: IOK_RS17215 or WP_005157129.1

14. L-ProlineNAD+ 5-Oxidoreductase (PRO1x), EC 1.5.1.2, 1.5.99.8
   NAD+ + L-proline => 1-Pyrroline-5-carboxylate + 2 H+ + NADH  (cytosol)
   Genes: IOK_RS17215 or WP_005157129.1

15. Proline Dehydrogenase (PROD2), EC 1.5.-.-, 1.5.99.8
   FAD + L-proline => 1-Pyrroline-5-carboxylate + FADH2 + H+  (cytosol)
   Genes: IOK_RS11615

16. Adenosylmethionine Decarboxylase (ADMDC), EC 4.1.1.50
   S-Adenosyl-L-methionine + H+ => S-Adenosylmethioninamine + CO2  (cytosol)
   Genes: IOK_RS17820

17. allophanate hydrolase (ALPHNH), EC 3.5.1.54
   Allophanate + H2O + 3 H+ => 2 CO2 + 2 Ammonium  (cytosol)
   Genes: unknown gene and IOK_RS06840

18. amidase (AMID), EC 3.5.1.4
   4-Guanidinobutanamide + H2O => 4-Guanidinobutanoate + Ammonium  (cytosol)
   Genes: IOK_RS03105 or IOK_RS03495

19. amidase (AMID2), EC 3.5.1.4
   H2O + 2-Phenylacetamide => Ammonium + phenylacetate  (cytosol)
   Genes: IOK_RS03105 or IOK_RS03495

20. amidase (AMID4), EC 3.5.1.4
   Acetamide + H2O => Acetate + Ammonium  (cytosol)
   Genes: IOK_RS03495 or IOK_RS03105

21. amidase (AMID5), EC 3.5.1.4
   Acrylamide + H2O => acrylate + Ammonium  (cytosol)
   Genes: IOK_RS03495 or IOK_RS03105

22. Arginine deiminase (ARGDA), EC 3.5.3.6
   L-arginine + H2O => L-citrulline + Ammonium  (cytosol)
   Genes: (IOK_RS13550 or WP_005159142.1) or (IOK_RS13550 or WP_005159142.1)

23. arginine decarboxylase (ARGDC), EC 4.1.1.19
   L-arginine + H+ => agmatinium(2+) + CO2  (cytosol)
   Genes: IOK_RS17290 or WP_005157082.1

24. Agmantine deiminase (AGMD), EC 3.5.3.12
   agmatinium(2+) + H2O => N-Carbamoylputrescine + Ammonium  (cytosol)
   Genes: WP_005157121.1 or IOK_RS17230

25. Arginine racemase (ARGR)
   L-arginine <=> D-arginine  (cytosol)
   Genes: IOK_RS14560 or IOK_RS02215

26. Arginine succinyltransferase (AST), EC 2.3.1.109
   L-arginine + Succinyl-CoA => CoA + H+ + N2-Succinyl-L-arginine  (cytosol)
   Genes: IOK_RS10170 or WP_005161241.1

27. Succinylarginine dihydrolase (SADH), EC 2.6.1.69
   2 H2O + 2 H+ + N2-Succinyl-L-arginine => CO2 + 2 Ammonium + N2-Succinyl-L-ornithine  (cytosol)
   Genes: (WP_005161237.1 or IOK_RS10180) or (IOK_RS13550 or WP_005159142.1)

28. Succinylornithine transaminase (SOTA), EC 2.6.1.81
   2-Oxoglutarate + N2-Succinyl-L-ornithine => L-glutamate + N2-Succinyl-L-glutamate 5-semialdehyde  (cytosol)
   Genes: IOK_RS10165

29. Succinylglutamic semialdehyde dehydrogenase (SGSAD), EC 1.2.1.71
   H2O + NAD+ + N2-Succinyl-L-glutamate 5-semialdehyde => 2 H+ + NADH + N2-Succinyl-L-glutamate  (cytosol)
   Genes: IOK_RS10175

30. Succinylglutamate desuccinylase (SGDS), EC 3.5.1.96
   H2O + N2-Succinyl-L-glutamate => L-glutamate + Succinate  (cytosol)
   Genes: (IOK_RS10185 or WP_005161236.1) or (IOK_RS10185 or WP_005161236.1)

31. Creatinine iminohydrolase (CRTNIH)
   creatinine + H2O + H+ <=> N-Methylhydantoin + Ammonium  (cytosol)
   Genes: WP_005162354.1 or (WP_005165846.1 or IOK_RS01605)

32. L-Erythro-4-Hydroxyglutamate:2-Oxoglutarate Aminotransferase (EHGLAT), EC 2.6.1.1
   2-Oxoglutarate + erythro-4-hydroxy-L-glutamate(1-) => 4-hydroxy-2-oxoglutarate(2-) + L-glutamate  (cytosol)
   Genes: IOK_RS14685 or IOK_RS12010 or IOK_RS17010 or IOK_RS04955

33. 2-dehydro-3-deoxy-phosphogluconate aldolase (DDPGA), EC 4.1.2.14
   4-hydroxy-2-oxoglutarate(2-) <=> glyoxylate + Pyruvate  (cytosol)
   Genes: (IOK_RS07565 and IOK_RS07565) or IOK_RS07565

34. gamma-glutamyl-gamma aminobutyric acid dehydrogenase (GGGABADr), EC 1.2.1.-
   gamma-glutamyl-gamma-butyraldehyde + H2O + NADP+ <=> gamma-glutamyl-gamma aminobutyric acid + 2 H+ + NADPH  (cytosol)
   Genes: IOK_RS16425 or WP_005157470.1 or WP_005158505.1

35. Gamma-glutamyl-gamma aminobutyric acid dehydrogenase, NAD (GGGABARr), EC 1.2.1.-
   gamma-glutamyl-gamma-butyraldehyde + H2O + NAD+ <=> gamma-glutamyl-gamma aminobutyric acid + 2 H+ + NADH  (cytosol)
   Genes: WP_005157470.1 or WP_005158505.1 or IOK_RS16425

36. S-Adenosyl-L-methionine:[myelin-basic-protein]-arginine N-omega methyltransferase (MBPAOMT)
   S-Adenosyl-L-methionine + [Myeline basic protein] L-arginine <=> S-Adenosyl-L-homocysteine + H+ + [Myeline basic protein] N(omega)-methyl-L-arginine  (cytosol)
   Genes: WP_005165459.1

37. methylthioadenosine nucleosidase (MTAN), EC 3.2.2.16
   5-Methylthioadenosine + H2O => 5-Methylthio-D-ribose + Adenine  (cytosol)
   Genes: IOK_RS05415 and IOK_RS05415

38. 5-methylthioribose kinase (MTRK), EC 2.7.1.100
   5-Methylthio-D-ribose + ATP => 5-Methylthio-5-deoxy-D-ribose 1-phosphate + ADP + H+  (cytosol)
   Genes: IOK_RS03525 or WP_005164969.1

39. 5-Methylthioribose-1-Phosphate Isomerase (MTRI), EC 5.3.1.23
   5-Methylthio-5-deoxy-D-ribose 1-phosphate <=> 5-Methylthio-5-deoxy-D-ribulose 1-phosphate  (cytosol)
   Genes: IOK_RS03520

40. 5-Methylthio-5-Deoxy-D-Ribulose 1-Phosphate Dehydratase (MDRPD), EC 4.2.1.109
   5-Methylthio-5-deoxy-D-ribulose 1-phosphate => 2,3-diketo-5-methylthio-1-phosphopentane + H2O  (cytosol)
   Genes: WP_005164977.1 or IOK_RS03505

41. Proline dehydrogenase (trans-4-Hydroxy-L-proline) (PROD3), EC 1.5.99.8
   trans-4-hydroxy-L-proline + FAD <=> L-1-Pyrroline-3-hydroxy-5-carboxylate + FADH2 + H+  (cytosol)
   Genes: IOK_RS11615

42. Spermidine:putrescine 4-aminobutyltransferase (PSCNABT)
   Putrescine + Spermidine <=> trimethylenediaminium + Homospermidine  (cytosol)
   Genes: WP_005158093.1

43. Spermidine acetyltransferase (SPMDAT1), EC 2.3.1.57
   Acetyl-CoA + Spermidine => N(1)-acetylspermidinium(2+) + CoA + H+  (cytosol)
   Genes: WP_005162143.1 or IOK_RS08930

44. Spermidine acetyltransferase (N8) (SPMDAT2), EC 2.3.1.57, 2.6.1.29
   Acetyl-CoA + Spermidine => CoA + H+ + N(8)-acetylspermidinium(2+)  (cytosol)
   Genes: IOK_RS08930 or WP_005162143.1

Genes: IOK_RS00300, IOK_RS12490, WP_005159728.1, IOK_RS05995, WP_032899950.1, IOK_RS17305, WP_005157073.1, 1071969.3.2866_7.peg, IOK_RS17820, WP_005157121.1, IOK_RS17230, IOK_RS06840, IOK_RS03105, IOK_RS03495, WP_005157047.1, IOK_RS00690, IOK_RS17340, IOK_RS13550, WP_005159142.1, IOK_RS17290, WP_005157082.1, IOK_RS14560, IOK_RS02215, IOK_RS10170, WP_005161241.1, WP_005162354.1, WP_005165846.1, IOK_RS01605, IOK_RS07565, IOK_RS14685, IOK_RS12010, IOK_RS17010, IOK_RS04955, 1071969.3.1693.peg, IOK_RS16425, WP_005157470.1, WP_005158505.1, 1071969.3.1692.peg, WP_005165459.1, WP_005164977.1, IOK_RS03505, IOK_RS05415, IOK_RS03520, IOK_RS03525, WP_005164969.1, 1071969.3.1876.peg, 1071969.3.2867_17.peg, IOK_RS17215, WP_005157129.1, IOK_RS11615, WP_005158093.1, WP_005161237.1, IOK_RS10180, IOK_RS10185, WP_005161236.1, IOK_RS10175, IOK_RS10165, WP_005162143.1, IOK_RS08930, IOK_RS05060, IOK_RS05055, IOK_RS05050, WP_005164257.1, IOK_RS05065, WP_004390399.1, IOK_RS05075, IOK_RS05080, WP_005164252.1, WP_005164256.1, IOK_RS05070, IOK_RS17235, WP_005157118.1